One subsystem of SRR9219958.asm1 (Gibbons-Lab/2021_microbiome_course_data), a genome-scale metabolic model of an organism or community that the file does not name: 33 reactions and 21 genes.
The model file names no subsystems; reactions are grouped by the subsystem or pathway that their identifiers have in BiGG, VMH, KEGG or MetaCyc, so a group may be only a fragment of its pathway.

reaction | equation | compartment | EC | gene rule | PMID
Aminobutyraldehyde dehydrogenase | 4-Aminobutanal + H2O + NAD+ -> 4-Aminobutanoate + 2 H+ + NADH | cytosol | 1.2.1.-, 1.2.1.19, 1.2.1.3 | k141_178_20 | -
Acetylornithine deacetylase | N2-Acetyl-L-ornithine + H2O -> Acetate + Ornithine | cytosol | 3.5.1.14, 3.5.1.16 | k141_35_21 or k141_75_45 | -
Ornithine carbamoyltransferase | Carbamoyl phosphate + Ornithine <-> L-Citrulline + H+ + Phosphate | cytosol | 2.1.3.3 | k141_70_11 or k141_96_36 | -
Argininosuccinate synthase | L-Aspartate + ATP + L-Citrulline -> AMP + N(omega)-(L-Arginino)succinate + H+ + Diphosphate | cytosol | 6.3.4.5 | k141_171_3 or k141_171_4 | -
Argininosuccinate lyase | N(omega)-(L-Arginino)succinate <-> L-Arginine + Fumarate | cytosol | 4.3.2.1 | k141_171_4 | -
L Arginine pyruvate transaminase | L-Arginine + Pyruvate <-> 2-Oxoarginine + L-Alanine | cytosol | 2.6.1.84 | k141_112_29 | -
Ornithine carbamoyltransferase  catabolic | L-Citrulline + H+ + Phosphate -> Carbamoyl phosphate + Ornithine | cytosol | - | k141_96_36 | -
Ornithine Decarboxylase | H+ + Ornithine -> CO2 + Putrescine | cytosol | 4.1.1.17 | k141_140_7 | -
Spermidine synthase | S-Adenosylmethioninamine + Putrescine -> 5-Methylthioadenosine + H+ + Spermidine | cytosol | 2.5.1.16 | - | -
Methylthioadenosine nucleosidase | 5-Methylthioadenosine + H2O -> 5-Methylthio-D-ribose + Adenine | cytosol | 3.2.2.16, 3.2.2.9 | k141_165_13 | -
5-methylthioribose kinase | 5-Methylthio-D-ribose + ATP -> 5-Methylthio-5-deoxy-D-ribose 1-phosphate + ADP + H+ | cytosol | 2.7.1.100 | - | -
5-methylthioribose-1-phosphate isomerase | 5-Methylthio-5-deoxy-D-ribose 1-phosphate <-> 5-Methylthio-5-deoxy-D-ribulose 1-phosphate | cytosol | 5.3.1.23 | - | -
5-Methylthio-5-deoxy-D-ribulose 1-phosphate dehydratase | 5-Methylthio-5-deoxy-D-ribulose 1-phosphate -> 2,3-diketo-5-methylthio-1-phosphopentane + H2O | cytosol | 4.2.1.109 | - | -
Ornithine cyclodeaminase | Ornithine <-> Ammonium + L-Proline | cytosol | 4.3.1.12 | - | -
Acetylornithine transaminase | N2-Acetyl-L-ornithine + 2-Oxoglutarate <-> N-Acetyl-L-glutamate 5-semialdehyde + L-Glutamate | cytosol | 2.6.1.11 | - | -
N-acetylornithine deacetylase | N-Acetyl-L-glutamate 5-semialdehyde + H2O -> Acetate + L-Glutamate 5-semialdehyde | cytosol | - | k141_35_21 | -
L-glutamate 5-semialdehyde dehydratase (spontaneous) | L-Glutamate 5-semialdehyde -> 1-Pyrroline-5-carboxylate + H2O + H+ | cytosol | - | none (spontaneous) | -
Pyrroline-5-carboxylate reductase | 1-Pyrroline-5-carboxylate + 2 H+ + NADPH -> NADP+ + L-Proline | cytosol | 1.5.1.2 | k141_164_32 | -
Pyrroline-5-carboxylate reductase(nadh) | 1-Pyrroline-5-carboxylate + 2 H+ + NADH -> NAD+ + L-Proline | cytosol | 1.5.1.2, 1.5.99.8 | k141_164_32 | -
N-acetylglutamate synthase | Acetyl-CoA + L-Glutamate -> N-Acetyl-L-glutamate + CoA + H+ | cytosol | 2.3.1.1 | k141_145_8 | -
Glutamate 5-kinase | ATP + L-Glutamate -> ADP + L-Glutamate 5-phosphate | cytosol | 2.7.2.11 | k141_101_10 or k141_101_11 | -
Glutamate-5-semialdehyde dehydrogenase | L-Glutamate 5-phosphate + H+ + NADPH -> L-Glutamate 5-semialdehyde + NADP+ + Phosphate | cytosol | 1.2.1.41 | k141_101_11 | -
Glutamate 5 semialdehyde dehydrogenase | L-Glutamate 5-phosphate + H+ + NADH -> L-Glutamate 5-semialdehyde + NAD+ + Phosphate | cytosol | 1.2.1.41 | k141_101_11 | -
Adenosylmethionine decarboxylase | S-Adenosyl-L-methionine + H+ -> S-Adenosylmethioninamine + CO2 | cytosol | 4.1.1.50 | - | -
Carbamoyl-phosphate synthase (glutamine-hydrolysing) | 2 ATP + L-Glutamine + H2O + Bicarbonate -> 2 ADP + Carbamoyl phosphate + L-Glutamate + 2 H+ + Phosphate | cytosol | 6.3.5.5 | k141_70_10 or k141_70_11 or k141_70_8 or k141_70_9 or (k141_70_8 and k141_70_9) | -
L hydroxyproline reductase  NAD | L 1 Pyrroline 3 hydroxy 5 carboxylate + 2 H+ + NADH -> Trans 4 Hydroxy L proline + NAD+ | cytosol | 1.5.1.12, 1.5.1.2 | k141_164_32 | -
L hydroxyproline reductase  NADP | L 1 Pyrroline 3 hydroxy 5 carboxylate + 2 H+ + NADPH <-> Trans 4 Hydroxy L proline + NADP+ | cytosol | 1.5.1.12, 1.5.1.2 | k141_164_32 | -
PY5CCR | L 1 Pyrroline 3 hydroxy 5 carboxylate + NADH + 2 H+ -> Trans 4 Hydroxy L proline + NAD+ | cytosol | - | k141_164_32 | -
PY5CCR2 | L 1 Pyrroline 3 hydroxy 5 carboxylate + NADPH + 2 H+ -> Trans 4 Hydroxy L proline + NADP+ | cytosol | - | k141_164_32 | -
PY5CDHE | L 1 Pyrroline 3 hydroxy 5 carboxylate + 2 H2O + NADP+ -> L erythro 4 Hydroxyglutamate + H+ + NADPH | cytosol | - | - | -
L erythro 4 Hydroxyglutamate2 oxoglutarate aminotransferase | 2-Oxoglutarate + L erythro 4 Hydroxyglutamate -> 4 Hydroxy 2 oxoglutarate + L-Glutamate | cytosol | 2.6.1.23 | k141_112_29 or k141_140_15 or k141_165_64 | -
Succinate-semialdehyde dehydrogenase (NAD) | H2O + NAD+ + Succinic semialdehyde -> 2 H+ + NADH + Succinate | cytosol | 1.2.1.16, 1.2.1.24 | k141_178_20 or k141_55_50 or k141_98_11 | -
Succinate-semialdehyde dehydrogenase (NADP) | H2O + NADP+ + Succinic semialdehyde -> 2 H+ + NADPH + Succinate | cytosol | 1.2.1.16, 1.2.1.79 | k141_178_20 or k141_98_11 | -

Genes: k141_178_20, k141_145_8, k141_35_21, k141_75_45, k141_171_4, k141_171_3, k141_112_29, k141_70_10, k141_70_11, k141_70_8, k141_70_9, k141_140_15, k141_165_64, k141_101_11, k141_101_10, k141_164_32, k141_165_13, k141_96_36, k141_140_7, k141_55_50, k141_98_11

Subsystem: Arginine and proline metabolism